bin29.mdl (vicru93/Community-scale-metabolic-modelling-in-AD): Murein Recycling
Organism: an organism or community that the file does not name
6 reactions and 20 genes.
The model file names no subsystems; reactions are grouped by the subsystem or pathway that their identifiers have in BiGG, VMH, KEGG or MetaCyc, so a group may be only a fragment of its pathway.

- H2O + two disacharide linked murein units, tetrapeptide corsslinked tetrapeptide (A2pm->D-ala) (middle of chain) ⇌ two linked disacharide tetrapeptide murein units (uncrosslinked, middle of chain) in the cytosol. murein D,D-endopeptidase (murein4px4p) (periplasm), encoded by bin29.fa_assembly.RAST.CDS.486_mRNA and bin29.fa_assembly.RAST.CDS.821_mRNA and bin29.fa_assembly.RAST.CDS.821 and bin29.fa_assembly.RAST.CDS.2660_mRNA and bin29.fa_assembly.RAST.CDS.247 and bin29.fa_assembly.RAST.CDS.2660 and bin29.fa_assembly.RAST.CDS.2583_mRNA and bin29.fa_assembly.RAST.CDS.486 and bin29.fa_assembly.RAST.CDS.2609_mRNA and bin29.fa_assembly.RAST.CDS.2609 and bin29.fa_assembly.RAST.CDS.1904 and bin29.fa_assembly.RAST.CDS.2583 and bin29.fa_assembly.RAST.CDS.247_mRNA and bin29.fa_assembly.RAST.CDS.1904_mRNA.
- H2O + N-Acetyl-D-glucosamine(anhydrous)N-Acetylmuramyl-tripeptide ⇌ L-alanine-D-glutamate-meso-2,6-diaminoheptanedioate + N-Acetyl-D-glucosamine(anhydrous)N-Acetylmuramic acid in the cytosol. N-Acetyl-D-glucosamine(anhydrous)N-Acetylmuramyl-tripeptide amidase, encoded by bin29.fa_assembly.RAST.CDS.441_mRNA and bin29.fa_assembly.RAST.CDS.1103_mRNA and bin29.fa_assembly.RAST.CDS.441 and bin29.fa_assembly.RAST.CDS.1103 and bin29.fa_assembly.RAST.CDS.751_mRNA and bin29.fa_assembly.RAST.CDS.751.
- H2O + 1,6-anhydrous-N-Acetylmuramyl-tripeptide ⇌ L-alanine-D-glutamate-meso-2,6-diaminoheptanedioate + 1,6-anhydrous-N-Acetylmuramate in the cytosol. anhydrous-N-Acetylmuramyl-tripeptide amidase, encoded by bin29.fa_assembly.RAST.CDS.441_mRNA and bin29.fa_assembly.RAST.CDS.1103_mRNA and bin29.fa_assembly.RAST.CDS.441 and bin29.fa_assembly.RAST.CDS.1103 and bin29.fa_assembly.RAST.CDS.751_mRNA and bin29.fa_assembly.RAST.CDS.751.
- H2O + 1,6-anhydrous-N-Acetylmuramyl-tetrapeptide ⇌ L-alanine-D-glutamate-meso-2,6-diaminoheptanedioate-D-alanine + 1,6-anhydrous-N-Acetylmuramate in the cytosol. anhydrous-N-Acetylmuramyl-tetrapeptide amidase, encoded by bin29.fa_assembly.RAST.CDS.441_mRNA and bin29.fa_assembly.RAST.CDS.1103_mRNA and bin29.fa_assembly.RAST.CDS.441 and bin29.fa_assembly.RAST.CDS.1103 and bin29.fa_assembly.RAST.CDS.751_mRNA and bin29.fa_assembly.RAST.CDS.751.
- H2O + N-Acetyl-D-glucosamine(anhydrous)N-Acetylmuramyl-tetrapeptide ⇌ L-alanine-D-glutamate-meso-2,6-diaminoheptanedioate-D-alanine + N-Acetyl-D-glucosamine(anhydrous)N-Acetylmuramic acid in the cytosol. N-Acetyl-D-glucosamine(anhydrous)N-Acetylmuramyl-tetrapeptide amidase, encoded by bin29.fa_assembly.RAST.CDS.441_mRNA and bin29.fa_assembly.RAST.CDS.1103_mRNA and bin29.fa_assembly.RAST.CDS.441 and bin29.fa_assembly.RAST.CDS.1103 and bin29.fa_assembly.RAST.CDS.751_mRNA and bin29.fa_assembly.RAST.CDS.751.
- H2O + three disacharide linked murein units (tetrapeptide crosslinked tetrapeptide (A2pm->D-ala) & tetrapeptide corsslinked tetrapeptide (A2pm->D-ala)) (middle of chain) ⇌ three disacharide linked murein units (tetrapeptide crosslinked tetrapeptide (A2pm->D-ala), one uncrosslinked tetrapaptide) (middle of chain) in the cytosol. murein D,D-endopeptidase (murein4px4px4p) (periplasm), encoded by bin29.fa_assembly.RAST.CDS.486_mRNA and bin29.fa_assembly.RAST.CDS.821_mRNA and bin29.fa_assembly.RAST.CDS.821 and bin29.fa_assembly.RAST.CDS.2660_mRNA and bin29.fa_assembly.RAST.CDS.247 and bin29.fa_assembly.RAST.CDS.2660 and bin29.fa_assembly.RAST.CDS.2583_mRNA and bin29.fa_assembly.RAST.CDS.486 and bin29.fa_assembly.RAST.CDS.2609_mRNA and bin29.fa_assembly.RAST.CDS.2609 and bin29.fa_assembly.RAST.CDS.1904 and bin29.fa_assembly.RAST.CDS.2583 and bin29.fa_assembly.RAST.CDS.247_mRNA and bin29.fa_assembly.RAST.CDS.1904_mRNA.

Genes: bin29.fa_assembly.RAST.CDS.486_mRNA, bin29.fa_assembly.RAST.CDS.821_mRNA, bin29.fa_assembly.RAST.CDS.821, bin29.fa_assembly.RAST.CDS.2660_mRNA, bin29.fa_assembly.RAST.CDS.247, bin29.fa_assembly.RAST.CDS.2660, bin29.fa_assembly.RAST.CDS.2583_mRNA, bin29.fa_assembly.RAST.CDS.486, bin29.fa_assembly.RAST.CDS.2609_mRNA, bin29.fa_assembly.RAST.CDS.2609, bin29.fa_assembly.RAST.CDS.1904, bin29.fa_assembly.RAST.CDS.2583, bin29.fa_assembly.RAST.CDS.247_mRNA, bin29.fa_assembly.RAST.CDS.1904_mRNA, bin29.fa_assembly.RAST.CDS.441_mRNA, bin29.fa_assembly.RAST.CDS.1103_mRNA, bin29.fa_assembly.RAST.CDS.441, bin29.fa_assembly.RAST.CDS.1103, bin29.fa_assembly.RAST.CDS.751_mRNA, bin29.fa_assembly.RAST.CDS.751